Benzoate degradation in Paenibacillus graminis
Subsystem of Paenibacillus_graminis_C4D1M (opencobra/cobratoolbox), a genome-scale metabolic model of Paenibacillus graminis. It holds 8 reactions and 21 genes.

1. 2-Oxo-2,5-dihydrofuran-5-acetate delta3-delat2-isomerase (25K5O2AI)
   Muconolactone ⇌ 5-Oxo-4,5-dihydrofuran-2-acetate  (cytosol)
   Genes: g.1267.peg.6144

2. 3-oxoadipate enol-lactone hydrolase (OXOAEL), EC 3.1.1.24
   Water + 5-Oxo-4,5-dihydrofuran-2-acetate → proton + 3-Oxoadipate  (cytosol)
   Genes: g.1267.peg.684 or g.1267.peg.3661 or g.1267.peg.2118

3. 4-oxalocrotonate tautomerase (2HMCOXT)
   2-Hydroxymuconate ⇌ 4-Oxalocrotonate  (cytosol)
   Genes: g.1267.peg.2273

4. protocatechuate 3,4-dioxygenase (34DCCBR)
   O2 + Protocatechuate ⇌ 2 proton + 3-Carboxy-cis,cis-muconate  (cytosol)
   Genes: g.1267.peg.115 or (g.1267.peg.2479 or g.1267.peg.550)

5. 2-Carboxy-2,5-dihydro-5-oxofuran-2-acetate lyase (decyclizing) (PCAB)
   2-Carboxy-2,5-dihydro-5-oxofuran-2-acetate ⇌ proton + 3-Carboxy-cis,cis-muconate  (cytosol)
   Genes: g.1267.peg.2353 or g.1267.peg.1312

6. catechol 1,2-dioxygenase; (CATDOX), EC 1.13.11.1
   O2 + Catechol → proton + cis,cis-Muconate  (cytosol)
   Genes: (g.1267.peg.3667 or g.1267.peg.6486) or (g.1267.peg.3667 or g.1267.peg.6486)

7. muconate cycloisomerase (MUCCYCI), EC 5.5.1.1
   proton + cis,cis-Muconate ⇌ mucolactone  (cytosol)
   Genes: g.1267.peg.6324 or g.1267.peg.4029

8. 4-carboxymuconolactone decarboxylase (CMLDC), EC 4.1.1.44
   proton + 2-Carboxy-2,5-dihydro-5-oxofuran-2-acetate → 5-Oxo-4,5-dihydrofuran-2-acetate + carbon dioxide  (cytosol)
   Genes: g.1267.peg.4493 or g.1267.peg.1393 or g.1267.peg.460 or g.1267.peg.4529 or g.1267.peg.617 or g.1267.peg.2216 or g.1267.peg.4909

Genes: g.1267.peg.6144, g.1267.peg.2273, g.1267.peg.115, g.1267.peg.2479, g.1267.peg.550, g.1267.peg.3667, g.1267.peg.6486, g.1267.peg.4493, g.1267.peg.1393, g.1267.peg.460, g.1267.peg.4529, g.1267.peg.617, g.1267.peg.2216, g.1267.peg.4909, g.1267.peg.6324, g.1267.peg.4029, g.1267.peg.684, g.1267.peg.3661, g.1267.peg.2118, g.1267.peg.2353, g.1267.peg.1312